One subsystem of Path2Models BMID000000141029, a genome-scale metabolic model of Burkholderia pseudomallei (strain 1710b): 6 reactions and 3 genes.
The model assigns no subsystems; reactions are grouped by the KEGG pathway of their KEGG reaction, so a group may be only a fragment of its pathway. Arrows are two-way because the pipeline did not curate directions.

1. Donor:hydrogen-peroxide oxidoreductase, EC 1.11.1.21, 1.11.1.7
   4-hydroxycinnamyl alcohol ⇌ p-hydroxyphenyl lignin  (intracellular)
   Genes: BURPS1710b_3366

2. Donor:hydrogen-peroxide oxidoreductase, EC 1.11.1.21, 1.11.1.7
   coniferol ⇌ guaiacyl lignin  (intracellular)
   Genes: BURPS1710b_3366

3. Donor:hydrogen-peroxide oxidoreductase, EC 1.11.1.21, 1.11.1.7
   sinapyl alcohol ⇌ syringal lignin  (intracellular)
   Genes: BURPS1710b_3366

4. beta-D-Glucosyl-2-coumarinate glucohydrolase, EC 3.2.1.21
   H2O + cis-beta-D-glucosyl-2-hydroxycinnamate ⇌ cis-2-coumarate + D-glucopyranose  (intracellular)
   Genes: BURPS1710b_A0720

5. R04999
   H2O + coumarin ⇌ H(+) + cis-2-coumarate  (intracellular)

6. Coniferyl aldehyde:NADP oxidoreductase, EC 1.2.1.68
   H2O + NADP(+) + coniferyl aldehyde ⇌ 2 H(+) + ferulate + NADPH  (intracellular)
   Genes: MetaCyc_GBYB_409_MONOMER

Subsystem: Phenylpropanoid biosynthesis